Starch and sucrose metabolism in Limosilactobacillus fermentum
Subsystem of Lactobacillus fermentum strain NCDC 400 (Tjmoutinho/Lactobacillus), a genome-scale metabolic model of Limosilactobacillus fermentum. It holds 3 reactions and 2 genes.
The model file names no subsystems; reactions are grouped by the subsystem or pathway that their identifiers have in BiGG, VMH, KEGG or MetaCyc, so a group may be only a fragment of its pathway.

1. alpha,alpha-Trehalose:orthophosphate beta-D-glucosyltransferase (rxn01966_c), EC 2.4.1.64
   Phosphate + TRHL <=> D-Glucose + beta-D-Glucose 1-phosphate  (cytosol)
   Genes: 1613_._168_._peg_._164

2. Maltose:phosphate 1-beta-D-glucosyltransferase (rxn01132_c), EC 2.4.1.8
   Phosphate + Maltose <=> D-Glucose + beta-D-Glucose 1-phosphate  (cytosol)
   Genes: 1613_._168_._peg_._164

3. beta-D-Glucose 1-phosphate 1,6-phosphomutase (rxn01967_c), EC 5.4.2.6
   beta-D-Glucose 1-phosphate <=> beta-D-Glucose 6-phosphate  (cytosol)
   Genes: 1613_._168_._peg_._165 or 1613_._168_._peg_._165

Genes: 1613_._168_._peg_._164, 1613_._168_._peg_._165